Metabolic pathways - Cricetulus griseus (Chinese hamster) (part 14 of 15)
KEGG pathway cge01100
Organism: Cricetulus griseus (Chinese hamster) (Eukaryotes > Animals > Mammals > Rodents)
The steps and any description are KEGG's general ones. This genome's genes are matched to them by orthology.

Further reactions
- Protein N6-methyl-L-lysine <=> Protein N6,N6-dimethyl-L-lysine. S-Adenosyl-L-methionine + Protein N6-methyl-L-lysine <=> S-Adenosyl-L-homocysteine + Protein N6,N6-dimethyl-L-lysine (R04866, EC 2.1.1.354, 2.1.1.355, 2.1.1.356, 2.1.1.357, 2.1.1.359, 2.1.1.360, 2.1.1.362, 2.1.1.370, 2.1.1.371, 2.1.1.60). Catalysed by [histone H3]-lysine4 N-trimethyltransferase ASH1L: Ash1l; [histone H3]-lysine4 N-trimethyltransferase MLL1: Kmt2a; [histone H3]-lysine4 N-trimethyltransferase MLL2: Kmt2d; [histone H3]-lysine4 N-trimethyltransferase MLL3: Kmt2c; [histone H3]-lysine4 N-trimethyltransferase MLL5: Kmt2e; [histone H3]-lysine9 N-trimethyltransferase SUV39H: Suv39h2, Suv39h1; [histone H3]-lysine9 N-trimethyltransferase EHMT: Ehmt1, Ehmt2; [histone H3]-lysine4 N-trimethyltransferase SETD1: Setd1b, Setd1a; [histone H3]-lysine36 N-trimethyltransferase: Setd2; [histone H3]-lysine36 N-dimethyltransferase NSD2: Nsd2; [histone H3]-lysine4 N-dimethyltransferase / [histone H3]-lysine27 N-dimethyltransferase: Nsd3; [histone H3]-lysine4/36 N-trimethyltransferase SMYD: Smyd2, Smyd3, Smyd1; [histone H3]-lysine79 N-trimethyltransferase: Dot1l; [histone H4]-N-methyl-L-lysine20 N-methyltransferase: Kmt5b (100761878), Kmt5c (100772952); [histone H3]-lysine27 N-trimethyltransferase EZH2: Ezh2; [histone H3]-lysine9 N-trimethyltransferase PRDM2: Prdm2; [histone H3]-lysine36 N-dimethyltransferase SETMAR: 100764148; [histone H3]-lysine4 N-trimethyltransferase MLL4: Kmt2b; [histone H3]-lysine36 N-dimethyltransferase NSD1: Nsd1; [histone H3]-lysine27 N-trimethyltransferase EZH1: Ezh1; [histone H3]-lysine9 N-trimethyltransferase SETDB2: Setdb2; calmodulin-lysine N-methyltransferase: Camkmt; [histone H3]-lysine4 N-trimethyltransferase PRDM7/9: 100752747.
- Protein N6,N6-dimethyl-L-lysine <=> Protein N6,N6,N6-trimethyl-L-lysine. S-Adenosyl-L-methionine + Protein N6,N6-dimethyl-L-lysine <=> S-Adenosyl-L-homocysteine + Protein N6,N6,N6-trimethyl-L-lysine (R04867, EC 2.1.1.354, 2.1.1.355, 2.1.1.356, 2.1.1.359, 2.1.1.360, 2.1.1.366, 2.1.1.60). Catalysed by [histone H3]-lysine4 N-trimethyltransferase ASH1L: Ash1l; [histone H3]-lysine4 N-trimethyltransferase MLL1: Kmt2a; [histone H3]-lysine4 N-trimethyltransferase MLL2: Kmt2d; [histone H3]-lysine4 N-trimethyltransferase MLL3: Kmt2c; [histone H3]-lysine4 N-trimethyltransferase MLL5: Kmt2e; [histone H3]-lysine9 N-trimethyltransferase SUV39H: Suv39h2, Suv39h1; [histone H3]-lysine9 N-trimethyltransferase EHMT: Ehmt1, Ehmt2; [histone H3]-N6,N6-dimethyl-lysine9 N-methyltransferase: Setdb1 (100765697); [histone H3]-lysine4 N-trimethyltransferase SETD1: Setd1b, Setd1a; [histone H3]-lysine36 N-trimethyltransferase: Setd2; [histone H3]-lysine36 N-dimethyltransferase NSD2: Nsd2; [histone H3]-lysine4 N-dimethyltransferase / [histone H3]-lysine27 N-dimethyltransferase: Nsd3; [histone H3]-lysine4/36 N-trimethyltransferase SMYD: Smyd2, Smyd3, Smyd1; [histone H3]-lysine79 N-trimethyltransferase: Dot1l; [histone H3]-lysine27 N-trimethyltransferase EZH2: Ezh2; [histone H3]-lysine9 N-trimethyltransferase PRDM2: Prdm2; [histone H3]-lysine4 N-trimethyltransferase MLL4: Kmt2b; [histone H3]-lysine36 N-dimethyltransferase NSD1: Nsd1; [histone H3]-lysine27 N-trimethyltransferase EZH1: Ezh1; [histone H3]-lysine9 N-trimethyltransferase SETDB2: Setdb2; calmodulin-lysine N-methyltransferase: Camkmt; [histone H3]-lysine4 N-trimethyltransferase PRDM7/9: 100752747.
- Glutaminyl-tRNA <=> L-Glutamyl-tRNA(Gln). Glutaminyl-tRNA + L-Glutamate + Orthophosphate + ADP <=> L-Glutamyl-tRNA(Gln) + L-Glutamine + ATP + H2O (R03905, EC 6.3.5.7). Catalysed by aspartyl-tRNA(Asn)/glutamyl-tRNA(Gln) amidotransferase subunit A: Qrsl1 (100767432); aspartyl-tRNA(Asn)/glutamyl-tRNA(Gln) amidotransferase subunit B: Gatb (100751606); aspartyl-tRNA(Asn)/glutamyl-tRNA(Gln) amidotransferase subunit C: 100754157, 100762845.
- Chondroitin <=> Dermatan (R04104, EC 5.1.3.19). Catalysed by chondroitin-glucuronate 5-epimerase: Dsel (100756462), Dse (100775050).
- 3-Hydroxyisovaleryl-CoA <=> 3-Methylcrotonyl-CoA. 3-Hydroxyisovaleryl-CoA <=> 3-Methylcrotonyl-CoA + H2O (R04137, EC 4.2.1.17). Catalysed by enoyl-CoA hydratase: Echs1; enoyl-CoA hydratase / 3-hydroxyacyl-CoA dehydrogenase / 3,2-trans-enoyl-CoA isomerase: Ehhadh; enoyl-CoA hydratase / long-chain 3-hydroxyacyl-CoA dehydrogenase: Hadha.
- 2-Acyl-1-alkyl-sn-glycero-3-phosphate <=> 1-Alkyl-2-acylglycerol. 2-Acyl-1-alkyl-sn-glycero-3-phosphate + H2O <=> 1-Alkyl-2-acylglycerol + Orthophosphate (R04162, EC 3.1.3.4). Catalysed by phospholipid phosphatase: Plpp1, Plpp2, Plpp3.
- Globoside <=> alpha-D-Galactosyl-(1->4)-beta-D-galactosyl-(1->4)-beta-D-glucosyl-(1<->1)-ceramide. alpha-D-Galactosyl-(1->4)-beta-D-galactosyl-(1->4)-beta-D-glucosyl-(1<->1)-ceramide + N-Acetyl-D-galactosamine <=> Globoside + H2O (R04184, EC 3.2.1.52). Catalysed by hexosaminidase: Hexa, 100756663, 100756951, 100766960.
- alpha-D-Galactosyl-(1->4)-beta-D-galactosyl-(1->4)-beta-D-glucosyl-(1<->1)-ceramide <=> Lactosylceramide. alpha-D-Galactosyl-(1->4)-beta-D-galactosyl-(1->4)-beta-D-glucosyl-(1<->1)-ceramide + H2O <=> D-Galactose + Lactosylceramide (R03618, EC 3.2.1.22). Catalysed by alpha-galactosidase: Gla.
- (2S,3S)-3-Hydroxy-2-methylbutanoyl-CoA <=> 2-Methylacetoacetyl-CoA. (2S,3S)-3-Hydroxy-2-methylbutanoyl-CoA + NAD+ <=> 2-Methylacetoacetyl-CoA + NADH + H+ (R04203, EC 1.1.1.178, 1.1.1.35). Catalysed by 3-hydroxyacyl-CoA dehydrogenase: Hadh; enoyl-CoA hydratase / 3-hydroxyacyl-CoA dehydrogenase / 3,2-trans-enoyl-CoA isomerase: Ehhadh; 3-hydroxyacyl-CoA dehydrogenase / 3-hydroxy-2-methylbutyryl-CoA dehydrogenase: Hsd17b10 (100757689).
- (2S,3S)-3-Hydroxy-2-methylbutanoyl-CoA <=> 2-Methylbut-2-enoyl-CoA. (2S,3S)-3-Hydroxy-2-methylbutanoyl-CoA <=> 2-Methylbut-2-enoyl-CoA + H2O (R04204, EC 4.2.1.17). Catalysed by enoyl-CoA hydratase: Echs1; enoyl-CoA hydratase / 3-hydroxyacyl-CoA dehydrogenase / 3,2-trans-enoyl-CoA isomerase: Ehhadh; enoyl-CoA hydratase / long-chain 3-hydroxyacyl-CoA dehydrogenase: Hadha.
- 2-Methylbut-2-enoyl-CoA <=> (S)-2-Methylbutanoyl-CoA. (S)-2-Methylbutanoyl-CoA + Acceptor <=> 2-Methylbut-2-enoyl-CoA + Reduced acceptor (R03172, EC 1.3.8.1, 1.3.8.5, 1.3.8.7). Catalysed by butyryl-CoA dehydrogenase: Acads; acyl-CoA dehydrogenase: Acadm; short-chain 2-methylacyl-CoA dehydrogenase: Acadsb.
- 2-Aminoethylphosphonate <=> CMP-2-aminoethylphosphonate. CTP + 2-Aminoethylphosphonate <=> Diphosphate + CMP-2-aminoethylphosphonate (R04247, EC 2.7.7.14). Catalysed by ethanolamine-phosphate cytidylyltransferase: Pcyt2.
- CMP-2-aminoethylphosphonate <=> Diacylglyceryl-2-aminoethylphosphonate. CMP-2-aminoethylphosphonate + 1,2-Diacyl-sn-glycerol <=> CMP + Diacylglyceryl-2-aminoethylphosphonate (R04920, EC 2.7.8.1). Catalysed by ethanolaminephosphotransferase: Selenoi; choline/ethanolamine phosphotransferase: Cept1.
- trans-3-Hydroxy-L-proline <=> 1-Pyrroline-2-carboxylate. trans-3-Hydroxy-L-proline <=> 1-Pyrroline-2-carboxylate + H2O (R04374, EC 4.2.1.77). Catalysed by trans-L-3-hydroxyproline dehydratase: L3hypdh (100764709).
- 1-(1-Alkenyl)-sn-glycero-3-phosphoethanolamine <=> O-1-Alk-1-enyl-2-acyl-sn-glycero-3-phosphoethanolamine. Acyl-CoA + 1-(1-Alkenyl)-sn-glycero-3-phosphoethanolamine <=> CoA + O-1-Alk-1-enyl-2-acyl-sn-glycero-3-phosphoethanolamine (R04413, EC 2.3.1.121). Catalysed by lysophospholipid acyltransferase: Lpcat4.
- O-1-Alk-1-enyl-2-acyl-sn-glycero-3-phosphoethanolamine <=> 1-Alkyl-2-acylglycerophosphoethanolamine. 1-Alkyl-2-acylglycerophosphoethanolamine + 2 Ferrocytochrome b5 + Oxygen + 2 H+ <=> O-1-Alk-1-enyl-2-acyl-sn-glycero-3-phosphoethanolamine + 2 Ferricytochrome b5 + 2 H2O (R04571, EC 1.14.19.77). Catalysed by plasmanylethanolamine desaturase: 100760484.
- O-1-Alk-1-enyl-2-acyl-sn-glycero-3-phosphoethanolamine <=> 1-Alkenyl-2-acylglycerol. O-1-Alk-1-enyl-2-acyl-sn-glycero-3-phosphoethanolamine + CMP <=> 1-Alkenyl-2-acylglycerol + CDP-ethanolamine (R07384, EC 2.7.8.1). Catalysed by ethanolaminephosphotransferase: Selenoi; choline/ethanolamine phosphotransferase: Cept1.
- O-1-Alk-1-enyl-2-acyl-sn-glycero-3-phosphoethanolamine <=> 2-Acyl-1-(1-alkenyl)-sn-glycero-3-phosphate. O-1-Alk-1-enyl-2-acyl-sn-glycero-3-phosphoethanolamine + H2O <=> 2-Acyl-1-(1-alkenyl)-sn-glycero-3-phosphate + Ethanolamine (R07385, EC 3.1.4.4). Catalysed by phospholipase D1/2: Pld1, Pld2; phospholipase D3/4: Pld3, Pld4.
- Phosphatidylinositol-3,4,5-trisphosphate <=> 1-Phosphatidyl-D-myo-inositol 4,5-bisphosphate. Phosphatidylinositol-3,4,5-trisphosphate + H2O <=> 1-Phosphatidyl-D-myo-inositol 4,5-bisphosphate + Orthophosphate (R04513, EC 3.1.3.67). Catalysed by phosphatidylinositol-3,4,5-trisphosphate 3-phosphatase and dual-specificity protein phosphatase PTEN: Pten.
- Phosphatidylinositol-3,4,5-trisphosphate <=> 1-Phosphatidyl-D-myo-inositol 4,5-bisphosphate. ATP + 1-Phosphatidyl-D-myo-inositol 4,5-bisphosphate <=> ADP + Phosphatidylinositol-3,4,5-trisphosphate (R04545, EC 2.7.1.153). Catalysed by phosphatidylinositol-4,5-bisphosphate 3-kinase catalytic subunit alpha/beta/delta: Pik3ca (100689251), Pik3cb (100689252), Pik3cd (100769225); phosphatidylinositol-4,5-bisphosphate 3-kinase catalytic subunit gamma: Pik3cg (100765862).
- D-Galactosyl-N-acetyl-D-galactosaminyl-(N-acetylneuraminyl)-D-galactosyl-D-glucosylceramide <=> N-Acetyl-D-galactosaminyl-(N-acetylneuraminyl)-D-galactosyl-D-glucosylceramide. D-Galactosyl-N-acetyl-D-galactosaminyl-(N-acetylneuraminyl)-D-galactosyl-D-glucosylceramide + H2O <=> N-Acetyl-D-galactosaminyl-(N-acetylneuraminyl)-D-galactosyl-D-glucosylceramide + D-Galactose (R04633, EC 3.2.1.23). Catalysed by beta-galactosidase: Glb1.
- N-Acetyl-D-galactosaminyl-(N-acetylneuraminyl)-D-galactosyl-D-glucosylceramide <=> GM3. N-Acetyl-D-galactosaminyl-(N-acetylneuraminyl)-D-galactosyl-D-glucosylceramide + H2O <=> GM3 + N-Acetyl-D-galactosamine (R04586, EC 3.2.1.52). Catalysed by hexosaminidase: Hexa, 100756663, 100756951, 100766960.
- GM3 <=> Lactosylceramide. Lactosylceramide + N-Acetylneuraminate <=> GM3 + H2O (R03491, EC 3.2.1.18). Catalysed by sialidase-1: Neu1; sialidase-2/3/4: Neu3, Neu2, Neu4.
- 17alpha,21-Dihydroxy-5beta-pregnane-3,11,20-trione <=> Cortisone. 17alpha,21-Dihydroxy-5beta-pregnane-3,11,20-trione + NADP+ <=> Cortisone + NADPH + H+ (R02893, EC 1.3.1.3). Catalysed by 3-oxo-5-beta-steroid 4-dehydrogenase: Akr1d1.
- Dihydrocortisol <=> Cortisol. Dihydrocortisol + NADP+ <=> Cortisol + NADPH + H+ (R02841, EC 1.3.1.3). Catalysed by 3-oxo-5-beta-steroid 4-dehydrogenase: Akr1d1.
- 21-Deoxycortisol <=> 11beta-Hydroxyprogesterone. 21-Deoxycortisol + [Oxidized NADPH---hemoprotein reductase] + H2O <=> 11beta-Hydroxyprogesterone + [Reduced NADPH---hemoprotein reductase] + Oxygen (R04852, EC 1.14.14.19). Catalysed by steroid 17alpha-monooxygenase / 17alpha-hydroxyprogesterone deacetylase: 100758683.
- 5-Hydroxyindoleacetaldehyde <=> 5-Hydroxyindoleacetate. 5-Hydroxyindoleacetaldehyde + NAD+ + H2O <=> 5-Hydroxyindoleacetate + H+ + NADH (R04903, EC 1.2.1.3). Catalysed by aldehyde dehydrogenase (NAD+): 100757658, Aldh1b1, Aldh2, Aldh16a1; aldehyde dehydrogenase family 9 member A1: Aldh9a1; aldehyde dehydrogenase family 7 member A1: Aldh7a1.
- 5-Hydroxyindoleacetaldehyde <=> 5-Hydroxyindoleacetate. 5-Hydroxyindoleacetaldehyde + Oxygen + H2O <=> 5-Hydroxyindoleacetate + Hydrogen peroxide (R04904, EC 1.2.3.1). Catalysed by aldehyde oxidase: 100759157, 100760212, 100760504, 100765484, 113830655.
- 5-Hydroxykynurenamine <=> 4,6-Dihydroxyquinoline. 5-Hydroxykynurenamine + H2O + Oxygen <=> 4,6-Dihydroxyquinoline + Ammonia + Hydrogen peroxide + H2O (R04908, EC 1.4.3.4). Catalysed by monoamine oxidase: Maob, 100760815.
- 5-Hydroxykynurenamine <=> 5-Hydroxykynurenine. 5-Hydroxykynurenamine + CO2 <=> 5-Hydroxykynurenine (R04909, EC 4.1.1.28). Catalysed by aromatic-L-amino-acid/L-tryptophan decarboxylase: Ddc.
- Se-Methyl-L-selenocysteine <=> Methaneselenol. Se-Methyl-L-selenocysteine + H2O <=> Pyruvate + Ammonia + Methaneselenol (R09366, EC 4.4.1.1, 4.4.1.13). Catalysed by kynurenine---oxoglutarate transaminase / cysteine-S-conjugate beta-lyase / glutamine---phenylpyruvate transaminase: Kyat1, Kyat3; cystathionine gamma-lyase: Cth.
- L-Selenocystathionine <=> Selenohomocysteine. L-Selenocystathionine + H2O <=> Selenohomocysteine + Ammonia + Pyruvate (R04941, EC 4.4.1.13). Catalysed by kynurenine---oxoglutarate transaminase / cysteine-S-conjugate beta-lyase / glutamine---phenylpyruvate transaminase: Kyat1, Kyat3.
- Selenohomocysteine <=> L-Selenomethionine. Selenohomocysteine + 5-Methyltetrahydropteroyltri-L-glutamate <=> L-Selenomethionine + Tetrahydropteroyltri-L-glutamate (R09365, EC 2.1.1.13). Catalysed by 5-methyltetrahydrofolate--homocysteine methyltransferase: Mtr.
- L-Selenomethionine <=> Methaneselenol. L-Selenomethionine + H2O <=> Methaneselenol + Ammonia + 2-Oxobutanoate (R04770, EC 4.4.1.1). Catalysed by cystathionine gamma-lyase: Cth.
- L-Selenomethionine <=> Selenomethionyl-tRNA(Met). ATP + L-Selenomethionine + tRNA(Met) <=> AMP + Diphosphate + Selenomethionyl-tRNA(Met) (R04773, EC 6.1.1.10). Catalysed by methionyl-tRNA synthetase: Mars1 (100756755), Mars2 (100771401).
- D-Urobilinogen <=> Bilirubin beta-diglucuronide. Bilirubin beta-diglucuronide + 2 H2O + 3 Reduced acceptor <=> D-Urobilinogen + 2 D-Glucuronate + 3 Acceptor (R04979, EC 3.2.1.31). Catalysed by beta-glucuronidase: Gusb.
- GA1 <=> GA2. GA1 + H2O <=> GA2 + D-Galactose (R05112, EC 3.2.1.23). Catalysed by beta-galactosidase: Glb1.
- GA2 <=> Lactosylceramide. GA2 + H2O <=> Lactosylceramide + N-Acetyl-D-galactosamine (R03492, EC 3.2.1.52). Catalysed by hexosaminidase: Hexa, 100756663, 100756951, 100766960.
- trans-3-Chloroacrylic acid <=> trans-3-Chloroallyl aldehyde. trans-3-Chloroallyl aldehyde + H2O <=> trans-3-Chloroacrylic acid + 2 H+ (R05237, EC 1.2.1.3). Catalysed by aldehyde dehydrogenase (NAD+): 100757658, Aldh1b1, Aldh2, Aldh16a1.
- trans-3-Chloroallyl aldehyde <=> trans-3-Chloro-2-propene-1-ol. trans-3-Chloro-2-propene-1-ol + NAD+ <=> trans-3-Chloroallyl aldehyde + NADH + H+ (R05233, EC 1.1.1.1). Catalysed by S-(hydroxymethyl)glutathione dehydrogenase / alcohol dehydrogenase: Adh5.
- cis-3-Chloroacrylic acid <=> cis-3-Chloroallyl aldehyde. cis-3-Chloroallyl aldehyde + H2O <=> cis-3-Chloroacrylic acid + 2 H+ (R05238, EC 1.2.1.3). Catalysed by aldehyde dehydrogenase (NAD+): 100757658, Aldh1b1, Aldh2, Aldh16a1.
- cis-3-Chloroallyl aldehyde <=> cis-3-Chloro-2-propene-1-ol. cis-3-Chloro-2-propene-1-ol + NAD+ <=> cis-3-Chloroallyl aldehyde + NADH + H+ (R05234, EC 1.1.1.1). Catalysed by S-(hydroxymethyl)glutathione dehydrogenase / alcohol dehydrogenase: Adh5.
- Chloroacetic acid <=> Chloroacetaldehyde. Chloroacetaldehyde + NAD+ + H2O <=> Chloroacetic acid + NADH + H+ (R05286, EC 1.2.1.3). Catalysed by aldehyde dehydrogenase (NAD+): 100757658, Aldh1b1, Aldh2, Aldh16a1.
- cis-2-Chloro-4-carboxymethylenebut-2-en-1,4-olide <=> 2-Chloromaleylacetate. cis-2-Chloro-4-carboxymethylenebut-2-en-1,4-olide + H2O <=> 2-Chloromaleylacetate (R05511, EC 3.1.1.45). Catalysed by carboxymethylenebutenolidase: Cmbl.
- Reduced riboflavin <=> Riboflavin. Reduced riboflavin + NADP+ <=> Riboflavin + NADPH + H+ (R05707, EC 1.5.1.30). Catalysed by biliverdin reductase / flavin reductase: Blvrb.
- 1-Phosphatidyl-1D-myo-inositol 3,5-bisphosphate <=> 1-Phosphatidyl-1D-myo-inositol 3-phosphate. ATP + 1-Phosphatidyl-1D-myo-inositol 3-phosphate <=> ADP + 1-Phosphatidyl-1D-myo-inositol 3,5-bisphosphate (R05802, EC 2.7.1.150). Catalysed by 1-phosphatidylinositol-3-phosphate 5-kinase: Pikfyve (100758487).
- Sialyl-Tn antigen <=> Tn antigen. CMP-N-acetylneuraminate + Tn antigen <=> CMP + Sialyl-Tn antigen (R05911, EC 2.4.3.3). Catalysed by alpha-N-acetylgalactosaminide alpha-2,6-sialyltransferase (sialyltransferase 7A): 100763224, 113836687.
- GT1aalpha <=> GD1a. CMP-N-acetylneuraminate + GD1a <=> CMP + GT1aalpha (R05945). Catalysed by N-acetylgalactosaminide alpha-2,6-sialyltransferase (sialyltransferase 7F): St6galnac6 (100757138).
- GQ1balpha <=> GT1b. CMP-N-acetylneuraminate + GT1b <=> CMP + GQ1balpha (R05951). Catalysed by N-acetylgalactosaminide alpha-2,6-sialyltransferase (sialyltransferase 7F): St6galnac6.
- GD1a <=> GM1b. CMP-N-acetylneuraminate + GM1b <=> CMP + GD1a (R05959, EC 2.4.3.7). Catalysed by N-acetylgalactosaminide alpha-2,6-sialyltransferase (sialyltransferase 7C): St6galnac3; N-acetylgalactosaminide alpha-2,6-sialyltransferase (sialyltransferase 7D): St6galnac4; N-acetylgalactosaminide alpha-2,6-sialyltransferase (sialyltransferase 7E): St6galnac5 (100759381); N-acetylgalactosaminide alpha-2,6-sialyltransferase (sialyltransferase 7F): St6galnac6.
- Forssman antigen <=> Globoside. UDP-N-acetyl-D-galactosamine + Globoside <=> UDP + Forssman antigen (R05965, EC 2.4.1.88). Catalysed by globoside alpha-N-acetylgalactosaminyltransferase: Gbgt1.
- Forssman antigen <=> Globoside. H2O + Forssman antigen <=> N-Acetyl-D-galactosamine + Globoside (R05966, EC 3.2.1.49). Catalysed by alpha-N-acetylgalactosaminidase: Naga (100751670).
- Globo-H <=> Galactosylgloboside. GDP-L-fucose + Galactosylgloboside <=> GDP + Globo-H (R05968, EC 2.4.1.69). Catalysed by galactoside 2-L-fucosyltransferase 1/2: Fut2, Fut1, 113836307.
- Sialyl-3-paragloboside <=> IV3NeuAc,III3Fuc-nLc4Cer. GDP-L-fucose + Sialyl-3-paragloboside <=> GDP + IV3NeuAc,III3Fuc-nLc4Cer (R06075, EC 2.4.1.-). Catalysed by galactoside alpha-1,3-fucosyltransferase 4: Fut4; galactoside alpha-1,3-fucosyltransferase 7: Fut7 (100772214).
- Type IA glycolipid <=> IV2Fuc-Lc4Cer. UDP-N-acetyl-D-galactosamine + IV2Fuc-Lc4Cer <=> UDP + Type IA glycolipid (R06167, EC 2.4.1.40). Catalysed by histo-blood group ABO system transferase: 100754666, 100757742, 100758032, Abo.
- L-Allothreonine <=> Glycine. L-Allothreonine <=> Glycine + Acetaldehyde (R06171, EC 4.1.2.48). Catalysed by threonine aldolase: 100769555.
- Type II A antigen <=> IV2Fuc-nLc4Cer. UDP-N-acetyl-D-galactosamine + IV2Fuc-nLc4Cer <=> UDP + Type II A antigen (R06187, EC 2.4.1.40). Catalysed by histo-blood group ABO system transferase: 100754666, 100757742, 100758032, Abo.
- Gal-TypeIIA glycolipid <=> Type IIIH glycolipid. GDP-L-fucose + Gal-TypeIIA glycolipid <=> GDP + Type IIIH glycolipid (R06031, EC 2.4.1.69). Catalysed by galactoside 2-L-fucosyltransferase 1/2: Fut2, Fut1, 113836307.
- Type IIIH glycolipid <=> Type IIIA glycolipid. UDP-N-acetyl-D-galactosamine + Type IIIH glycolipid <=> UDP + Type IIIA glycolipid (R06197, EC 2.4.1.40). Catalysed by histo-blood group ABO system transferase: 100754666, 100757742, 100758032, Abo.
- 20-HETE <=> Arachidonate. Arachidonate + [Reduced NADPH---hemoprotein reductase] + Oxygen <=> 20-HETE + [Oxidized NADPH---hemoprotein reductase] + H2O (R07041, EC 1.14.14.80). Catalysed by long-chain fatty acid omega-monooxygenase: 100761779; long-chain fatty acid omega-monooxygenase: 100767149, 100767636, 100767921, 100768211, 100768783.
- 11H-14,15-EETA <=> 15(S)-HPETE. 15(S)-HPETE <=> 11H-14,15-EETA (R07043, EC 1.14.14.1). Catalysed by cytochrome P450 family 2 subfamily C: 100751491, 100751762, 100751778, 100752064, 100752358, 100753681, 100754177, 100754462, 100756757, 100757240, 100757723, 100772776, 100773851, 113830663, 113834830; cytochrome P450 family 2 subfamily J: 100764171, 100764471, 100764768, 100765057.
- 15(S)-HPETE <=> Arachidonate. Arachidonate + Oxygen <=> 15(S)-HPETE (R01593, EC 1.13.11.33). Catalysed by arachidonate 15-lipoxygenase (second type) / 8-lipoxygenase (S-type): Alox15b.
- 15(S)-HPETE <=> (15S)-15-Hydroxy-5,8,11-cis-13-trans-eicosatetraenoate. 2 Glutathione + 15(S)-HPETE <=> Glutathione disulfide + (15S)-15-Hydroxy-5,8,11-cis-13-trans-eicosatetraenoate + H2O (R07035, EC 1.11.1.12). Catalysed by phospholipid-hydroperoxide glutathione peroxidase: Gpx4.
- 15(S)-HPETE <=> 15H-11,12-EETA (R07042, EC 1.14.14.1). Catalysed by cytochrome P450 family 2 subfamily C: 100751491, 100751762, 100751778, 100752064, 100752358, 100753681, 100754177, 100754462, 100756757, 100757240, 100757723, 100772776, 100773851, 113830663, 113834830; cytochrome P450 family 2 subfamily J: 100764171, 100764471, 100764768, 100765057.
- 15H-11,12-EETA <=> 11,12,15-THETA. 15H-11,12-EETA + H2O <=> 11,12,15-THETA (R07044, EC 1.14.14.1). Catalysed by cytochrome P450 family 2 subfamily J: 100764171, 100764471, 100764768, 100765057.
- 11H-14,15-EETA <=> 11,14,15-THETA. 11H-14,15-EETA + H2O <=> 11,14,15-THETA (R07045, EC 1.14.14.1). Catalysed by cytochrome P450 family 2 subfamily J: 100764171, 100764471, 100764768, 100765057.
- 19(S)-HETE <=> Arachidonate. Arachidonate + [Reduced NADPH---hemoprotein reductase] + Oxygen <=> 19(S)-HETE + [Oxidized NADPH---hemoprotein reductase] + H2O (R07046, EC 1.14.14.1, 1.14.14.80, 1.14.14.-). Catalysed by cytochrome P450 family 2 subfamily E1: 100765891; cytochrome P450 family 2 subfamily J: 100764171, 100764471, 100764768, 100765057; long-chain fatty acid omega-monooxygenase: 100761779; long-chain fatty acid omega-monooxygenase: 100767149, 100767636, 100767921, 100768211, 100768783.
- 9(10)-EpOME <=> Linoleate. Linoleate + Oxygen + NADPH + H+ <=> 9(10)-EpOME + NADP+ + H2O (R07055, EC 1.14.14.1, 1.14.14.-). Catalysed by cytochrome P450 family 1 subfamily A2: 100755851; cytochrome P450 family 2 subfamily C: 100751491, 100751762, 100751778, 100752064, 100752358, 100753681, 100754177, 100754462, 100756757, 100757240, 100757723, 100772776, 100773851, 113830663, 113834830; cytochrome P450 family 2 subfamily E1: 100765891; cytochrome P450 family 2 subfamily J: 100764171, 100764471, 100764768, 100765057; cytochrome P450 family 3 subfamily A: 100766524, 100767391, 100773059, 100773351.
- 12(13)-EpOME <=> Linoleate. Linoleate + Oxygen + NADPH + H+ <=> 12(13)-EpOME + NADP+ + H2O (R07056, EC 1.14.14.1, 1.14.14.-). Catalysed by cytochrome P450 family 1 subfamily A2: 100755851; cytochrome P450 family 2 subfamily C: 100751491, 100751762, 100751778, 100752064, 100752358, 100753681, 100754177, 100754462, 100756757, 100757240, 100757723, 100772776, 100773851, 113830663, 113834830; cytochrome P450 family 2 subfamily E1: 100765891; cytochrome P450 family 2 subfamily J: 100764171, 100764471, 100764768, 100765057; cytochrome P450 family 3 subfamily A: 100766524, 100767391, 100773059, 100773351.
- 1-(1-Alkenyl)-sn-glycero-3-phosphoethanolamine <=> O-1-Alk-1-enyl-2-acyl-sn-glycero-3-phosphoethanolamine. O-1-Alk-1-enyl-2-acyl-sn-glycero-3-phosphoethanolamine + H2O <=> 1-(1-Alkenyl)-sn-glycero-3-phosphoethanolamine + Carboxylate (R07379, EC 3.1.1.4). Catalysed by secretory phospholipase A2: 100752205, Pla2g2e, Pla2g2a, Pla2g5, Pla2g2d, Pla2g2f, Pla2g10, Pla2g2c, Pla2g12b, Pla2g3, 100763432, 100764593, 100765177, 100765466, 100765755, 100766341, Pla2g12a, 113833875, 113835677; phospholipase B1, membrane-associated: Plb1; cytosolic phospholipase A2: Pla2g4a, Pla2g4c, Pla2g4f, Pla2g4e, Pla2g4b, Pla2g4d; calcium-independent phospholipase A2: Pla2g6; HRAS-like suppressor 3: 100768312.
- 1-(1-Alkenyl)-sn-glycero-3-phosphoethanolamine <=> 1-(1-Alkenyl)-sn-glycerol. 1-(1-Alkenyl)-sn-glycero-3-phosphoethanolamine + H2O <=> 1-(1-Alkenyl)-sn-glycerol + Ethanolamine phosphate (R07380, EC 3.1.4.-). Catalysed by ectonucleotide pyrophosphatase/phosphodiesterase family member 6: Enpp6 (100757074).
- 1-(1-Alkenyl)-sn-glycero-3-phosphoethanolamine <=> 1-(1-Alkenyl)-sn-glycero-3-phosphate. 1-(1-Alkenyl)-sn-glycero-3-phosphoethanolamine + H2O <=> 1-(1-Alkenyl)-sn-glycero-3-phosphate + Ethanolamine (R07388, EC 3.1.4.39). Catalysed by ectonucleotide pyrophosphatase/phosphodiesterase family member 2: Enpp2 (100755955); lysophospholipase D: Gdpd3 (100753447), Gdpd1 (100758659).
- (R)-Lipoate <=> Lipoyl-AMP. ATP + (R)-Lipoate <=> Diphosphate + Lipoyl-AMP (R07770, EC 6.3.1.20). Catalysed by medium-chain acyl-CoA ligase / lipoate-activating enzyme: 100767739.
- 4-Fluoromuconolactone <=> 2-Maleylacetate. 4-Fluoromuconolactone + H2O <=> 2-Maleylacetate + Hydrofluoric acid (R08121, EC 3.1.1.45). Catalysed by carboxymethylenebutenolidase: Cmbl.
- 9-cis-Retinol <=> 9-cis-Retinal. 9-cis-Retinol + NAD+ <=> 9-cis-Retinal + NADH + H+ (R08382, EC 1.1.1.315). Catalysed by 11-cis-retinol dehydrogenase / 3alpha-hydroxysteroid dehydrogenase: Rdh5.
- 9-cis-Retinal <=> 9-cis-Retinoic acid. 9-cis-Retinal + Oxygen + H2O <=> 9-cis-Retinoic acid + Hydrogen peroxide (R08384, EC 1.2.3.1). Catalysed by aldehyde oxidase: 100759157, 100760212, 100760504, 100765484, 113830655.
- 9-cis-Retinal <=> 9-cis-Retinoic acid. 9-cis-Retinal + NAD+ + H2O <=> 9-cis-Retinoic acid + NADH + H+ (R08385, EC 1.2.1.36). Catalysed by retinal dehydrogenase: 100761706, Aldh1a3, 100768367, 100768654, Aldh1a2.
- 9-cis-Retinol <=> 9-cis-Retinal. 9-cis-Retinol + NADP+ <=> 9-cis-Retinal + NADPH + H+ (R08383, EC 1.1.1.-). Catalysed by dehydrogenase/reductase SDR family member 4: 100771290; retinol dehydrogenase 11: Rdh11; retinol dehydrogenase 12: Rdh12.
- 5alpha-Pregnane-3,20-dione <=> Allopregnanolone. 5alpha-Pregnane-3,20-dione + NADPH + H+ <=> Allopregnanolone + NADP+ (R08957, EC 1.1.1.213). Catalysed by aldo-keto reductase family 1 member C3: 100768090, 100768376.
- Allopregnanolone <=> 5alpha-Pregnane-3alpha,17alpha-diol-20-one. Allopregnanolone + [Reduced NADPH---hemoprotein reductase] + Oxygen <=> 5alpha-Pregnane-3alpha,17alpha-diol-20-one + [Oxidized NADPH---hemoprotein reductase] + H2O (R13213, EC 1.14.14.19). Catalysed by steroid 17alpha-monooxygenase / 17alpha-hydroxyprogesterone deacetylase: 100758683.
- 5alpha-Pregnan-20alpha-ol-3-one <=> 5alpha-Pregnane-3alpha,20alpha-diol. 5alpha-Pregnan-20alpha-ol-3-one + NADPH + H+ <=> 5alpha-Pregnane-3alpha,20alpha-diol + NADP+ (R08960, EC 1.1.1.213). Catalysed by aldo-keto reductase family 1 member C3: 100768090, 100768376.
- 5alpha-Pregnane-3alpha,20alpha-diol <=> Allopregnanolone. 5alpha-Pregnane-3alpha,20alpha-diol + NADP+ <=> Allopregnanolone + NADPH + H+ (R08959, EC 1.1.1.149). Catalysed by 20alpha/3alpha-hydroxysteroid dehydrogenase / dihydrodiol dehydrogenase: 100770100, 100770388; 20alpha-hydroxysteroid dehydrogenase: 100768666.
- N-Acetyl-D-galactosamine <=> N-Acetyl-alpha-D-galactosamine 1-phosphate. N-Acetyl-D-galactosamine + ATP <=> N-Acetyl-alpha-D-galactosamine 1-phosphate + ADP (R08967, EC 2.7.1.157). Catalysed by N-acetylgalactosamine kinase: Galk2 (100752083).
- Links Long-chain acyl-CoA and CoA. Long-chain acyl-CoA + H2O <=> Long-chain fatty acid + CoA (R09450, EC 3.1.2.2). Catalysed by acyl-coenzyme A thioesterase 1/2/4: 100753222, 100753824, 100772859, 100773433, 118238884; acyl-coenzyme A thioesterase THEM4: Them4 (100769809); acyl-coenzyme A thioesterase 7: Acot7; acyl-coenzyme A thioesterase THEM5: Them5 (100769525); acyl-coenzyme A thioesterase MBLAC2: Mblac2 (100767767).
- Prostaglandin F2alpha <=> Prostaglandin H2. Thioredoxin + Prostaglandin H2 <=> Thioredoxin disulfide + Prostaglandin F2alpha (R09506, EC 1.11.1.20). Catalysed by prostamide/prostaglandin F2alpha synthase: Prxl2b (100755514).
- FADH2 <=> FAD. FAD + NADPH + H+ <=> FADH2 + NADP+ (R09520, EC 1.5.1.30). Catalysed by biliverdin reductase / flavin reductase: Blvrb.
